A KEGG organism pathway
Organism: Colwellia sp. MT41 (Prokaryotes > Bacteria > other Gammaproteobacteria > Colwellia)
Genes are placed on KEGG's reference pathway by orthology. The organism may not use every step.

[Reaction sequence 1 (genes listed for only part of it)]
1. D-Glyceraldehyde 3-phosphate + Pyruvate <=> 1-Deoxy-D-xylulose 5-phosphate. Pyruvate + D-Glyceraldehyde 3-phosphate <=> 1-Deoxy-D-xylulose 5-phosphate + CO2 (R05636, EC 2.2.1.7). Catalysed by 1-deoxy-D-xylulose-5-phosphate synthase: CMT41_04220.
2. 1-Deoxy-D-xylulose 5-phosphate => 2-C-Methyl-D-erythritol 4-phosphate. 2-C-Methyl-D-erythritol 4-phosphate + NADP+ <=> 1-Deoxy-D-xylulose 5-phosphate + NADPH + H+ (R05688, EC 1.1.1.267). Catalysed by 1-deoxy-D-xylulose-5-phosphate reductoisomerase: CMT41_05980.
3. 2-C-Methyl-D-erythritol 4-phosphate => 4-(Cytidine 5'-diphospho)-2-C-methyl-D-erythritol. 2-C-Methyl-D-erythritol 4-phosphate + CTP <=> 4-(Cytidine 5'-diphospho)-2-C-methyl-D-erythritol + Diphosphate (R05633, EC 2.7.7.60). Catalysed by 2-C-methyl-D-erythritol 4-phosphate cytidylyltransferase: CMT41_04135.
4. 4-(Cytidine 5'-diphospho)-2-C-methyl-D-erythritol => 2-Phospho-4-(cytidine 5'-diphospho)-2-C-methyl-D-erythritol. Reaction R05634. No gene is listed for this step.
5. 2-Phospho-4-(cytidine 5'-diphospho)-2-C-methyl-D-erythritol => 2-C-Methyl-D-erythritol 2,4-cyclodiphosphate. 2-Phospho-4-(cytidine 5'-diphospho)-2-C-methyl-D-erythritol <=> 2-C-Methyl-D-erythritol 2,4-cyclodiphosphate + CMP (R05637, EC 4.6.1.12). Catalysed by 2-C-methyl-D-erythritol 2,4-cyclodiphosphate synthase: ispF (CMT41_04140).
6. 2-C-Methyl-D-erythritol 2,4-cyclodiphosphate => 1-Hydroxy-2-methyl-2-butenyl 4-diphosphate. 2-C-Methyl-D-erythritol 2,4-cyclodiphosphate + 2 Reduced ferredoxin <=> 1-Hydroxy-2-methyl-2-butenyl 4-diphosphate + H2O + 2 Oxidized ferredoxin (R08689, EC 1.17.7.1). Catalysed by (E)-4-hydroxy-3-methylbut-2-enyl-diphosphate synthase: CMT41_14640. Alternatively: 1-Hydroxy-2-methyl-2-butenyl 4-diphosphate + H2O + Oxidized flavodoxin <=> 2-C-Methyl-D-erythritol 2,4-cyclodiphosphate + Reduced flavodoxin (R10859, EC 1.17.7.3). Catalysed by (E)-4-hydroxy-3-methylbut-2-enyl-diphosphate synthase: CMT41_14640.
7. 1-Hydroxy-2-methyl-2-butenyl 4-diphosphate => Isopentenyl diphosphate. 1-Hydroxy-2-methyl-2-butenyl 4-diphosphate + 2 Reduced ferredoxin + 2 H+ <=> Isopentenyl diphosphate + 2 Oxidized ferredoxin + H2O (R05884, EC 1.17.7.4). Catalysed by 4-hydroxy-3-methylbut-2-en-1-yl diphosphate reductase: ispH (CMT41_04855).
8. Isopentenyl diphosphate <=> Dimethylallyl diphosphate. Reaction R01123. No gene is listed for this step.

[Reaction sequence 2 (genes listed for only part of it)]
1. Dimethylallyl diphosphate + Isopentenyl diphosphate => Geranyl diphosphate. Dimethylallyl diphosphate + Isopentenyl diphosphate <=> Diphosphate + Geranyl diphosphate (R01658, EC 2.5.1.1). Catalysed by farnesyl diphosphate synthase: CMT41_04225.
2. Geranyl diphosphate + Isopentenyl diphosphate => trans,trans-Farnesyl diphosphate. Geranyl diphosphate + Isopentenyl diphosphate <=> Diphosphate + trans,trans-Farnesyl diphosphate (R02003, EC 2.5.1.10). Catalysed by farnesyl diphosphate synthase: CMT41_04225.
3. trans,trans-Farnesyl diphosphate + Isopentenyl diphosphate => Geranylgeranyl diphosphate. Reaction R02061. No gene is listed for this step.

[Further reactions]
* Acetyl-CoA <=> Acetoacetyl-CoA. 2 Acetyl-CoA <=> CoA + Acetoacetyl-CoA (R00238, EC 2.3.1.9). Catalysed by acetyl-CoA C-acetyltransferase: CMT41_06180.
* trans-Anhydromevalonate 5-phosphate => Isopentenyl phosphate. trans-Anhydromevalonate 5-phosphate <=> Isopentenyl phosphate + CO2 (R12895, EC 4.1.1.126). Catalysed by flavin prenyltransferase: CMT41_01730.
* 1-Hydroxy-2-methyl-2-butenyl 4-diphosphate => Dimethylallyl diphosphate. Dimethylallyl diphosphate + 2 Oxidized ferredoxin + H2O <=> 1-Hydroxy-2-methyl-2-butenyl 4-diphosphate + 2 Reduced ferredoxin + 2 H+ (R08210, EC 1.17.7.4). Catalysed by 4-hydroxy-3-methylbut-2-en-1-yl diphosphate reductase: ispH.
* trans,trans-Farnesyl diphosphate => di-trans,poly-cis-Undecaprenyl diphosphate. trans,trans-Farnesyl diphosphate + 8 Isopentenyl diphosphate <=> di-trans,poly-cis-Undecaprenyl diphosphate + 8 Diphosphate (R06447, EC 2.5.1.31). Catalysed by undecaprenyl diphosphate synthase: CMT41_05970.
* trans,trans-Farnesyl diphosphate => all-trans-Octaprenyl diphosphate. trans,trans-Farnesyl diphosphate + 5 Isopentenyl diphosphate <=> all-trans-Octaprenyl diphosphate + 5 Diphosphate (R09248, EC 2.5.1.90). Catalysed by octaprenyl-diphosphate synthase: CMT41_15760.

Name of this pathway: Terpenoid backbone biosynthesis - Colwellia sp. MT41
KEGG pathway com00900
Class: Metabolism > Metabolism of terpenoids and polyketides
